bsubtilis (hollowjellyfish0405/GEM-Analysis-gapseq-AlphaGEM-Zebrafish): 4-nitrotoluene degradation I
Organism: an organism or community that the file does not name
5 reactions and 11 genes.

- H2O + NAD + Benzaldehyde <=> 2 H+ + NADH + Benzoate in the cytosol. Benzaldehyde:NAD+ oxidoreductase (EC 1.2.1.28), encoded by sp_O06478_O06478 or sp_O34660_O34660 or sp_P39634_P39634 or sp_P42236_P42236 or sp_P42412_P42412 or sp_P71016_P71016 or sp_P94358_P94358 or sp_P94391_P94391 or sp_P94428_P94428. KEGG R01419, R01486; MetaNetX MNXR96365.
- H2O + NAD + Gentisate aldehyde <=> 2 H+ + NADH + Gentisate in the cytosol. Gentisate aldehyde:NAD+ oxidoreductase (EC 1.2.1.29), encoded by sp_O06478_O06478 or sp_O34660_O34660 or sp_P39634_P39634 or sp_P42236_P42236 or sp_P42412_P42412 or sp_P71016_P71016 or sp_P94358_P94358 or sp_P94391_P94391 or sp_P94428_P94428. KEGG R02655; MetaNetX MNXR105348.
- H2O + NAD + 4-Hydroxyphenylacetaldehyde <=> 2 H+ + NADH + 4-Hydroxyphenylacetate in the cytosol. 4-Hydroxyphenylacetaldehyde:NAD+ oxidoreductase (EC 1.2.1.29), encoded by sp_O06478_O06478 or sp_O34660_O34660 or sp_P39634_P39634 or sp_P42236_P42236 or sp_P42412_P42412 or sp_P71016_P71016 or sp_P94358_P94358 or sp_P94391_P94391 or sp_P94428_P94428. MetaNetX MNXR95004.
- H2O + NAD + Protocatechuatealdehyde <=> 2 H+ + NADH + Homoprotocatechuate in the cytosol. 3,4-Dihydroxyphenylacetaldehyde:NAD+ oxidoreductase (EC 1.2.1.29), encoded by sp_O06478_O06478 or sp_O34660_O34660 or sp_P39616_P39616 or sp_P39634_P39634 or sp_P42236_P42236 or sp_P42412_P42412 or sp_P46329_P46329 or sp_P71016_P71016 or sp_P94358_P94358 or sp_P94391_P94391 or sp_P94428_P94428. KEGG R03300; MetaNetX MNXR94831.
- H2O + NAD + Cuminaldehyde <=> 2 H+ + NADH + p-Cumate in the cytosol. p-cumic aldehyde:NAD+ oxidoreductase (EC 1.2.1.29), encoded by sp_O06478_O06478 or sp_O34660_O34660 or sp_P39634_P39634 or sp_P42236_P42236 or sp_P42412_P42412 or sp_P71016_P71016 or sp_P94358_P94358 or sp_P94391_P94391 or sp_P94428_P94428. KEGG R05235; MetaNetX MNXR109411.

Genes: sp_O06478_O06478, sp_O34660_O34660, sp_P39634_P39634, sp_P42236_P42236, sp_P42412_P42412, sp_P71016_P71016, sp_P94358_P94358, sp_P94391_P94391, sp_P94428_P94428, sp_P39616_P39616, sp_P46329_P46329